Cardiolipin Biosynthesis CL(a-13:0/15:0/i-18:0/i-24:0) (SMP0311392)

Organism: Mus musculus
Category: Metabolite Pathway / Metabolic

Summary:
Cardiolipin (CL) is an important component of the inner mitochondrial membrane where it constitutes about 20% of the total lipid composition. It is essential for the optimal function of numerous enzymes that are involved in mitochondrial energy metabolism (Wikipedia). Cardiolipin biosynthesis occurs mainly in the mitochondria, but there also exists an alternative synthesis route for CDP-diacylglycerol that takes place in the endoplasmic reticulum. This second route may supplement this pathway. All membrane-localized enzymes are coloured dark green in the image. First, dihydroxyacetone phosphate (or glycerone phosphate) from glycolysis is used by the cytosolic enzyme glycerol-3-phosphate dehydrogenase [NAD(+)] to synthesize sn-glycerol 3-phosphate. Second, the mitochondrial outer membrane enzyme glycerol-3-phosphate acyltransferase esterifies an acyl-group to the sn-1 position of sn-glycerol 3-phosphate to form 1-acyl-sn-glycerol 3-phosphate (lysophosphatidic acid or LPA). Third, the enzyme 1-acyl-sn-glycerol-3-phosphate acyltransferase converts LPA into phosphatidic acid (PA or 1,2-diacyl-sn-glycerol 3-phosphate) by esterifying an acyl-group to the sn-2 position of the glycerol backbone. PA is then transferred to the inner mitochondrial membrane to continue cardiolipin synthesis. Fourth, magnesium-dependent phosphatidate cytidylyltransferase catalyzes the conversion of PA into CDP-diacylglycerol. Fifth, CDP-diacylglycerol--glycerol-3-phosphate 3-phosphatidyltransferase synthesizes phosphatidylglycerophosphate (PGP). Sixth, phosphatidylglycerophosphatase and protein-tyrosine phosphatase dephosphorylates PGP to form phosphatidylglycerol (PG). Last, cardiolipin synthase catalyzes the synthesis of cardiolipin by transferring a phosphatidyl group from a second CDP-diacylglycerol to PG. It requires a divalent metal cation cofactor.

References:
PMID 3027100, PMID 3755721, PMID 3015943, PMID 1721057, PMID 16682971, PMID 16141072